One subsystem of SRR9222101.asm1 (Gibbons-Lab/2021_microbiome_course_data), a genome-scale metabolic model of an organism or community that the file does not name: 5 reactions and 9 genes.
The model file names no subsystems; reactions are grouped by the subsystem or pathway that their identifiers have in BiGG, VMH, KEGG or MetaCyc, so a group may be only a fragment of its pathway.

1. GABA transport via ABC system  periplasm
   4-Aminobutanoate [periplasm] + ATP [cytosol] + H2O [cytosol] → 4-Aminobutanoate [cytosol] + ADP [cytosol] + H+ [cytosol] + Phosphate [cytosol]
   Genes: k141_81_58

2. L Alaninylglutamate  LalaLglu  transport via ABC system  periplasm
   L-alanine-L-glutamate [periplasm] + ATP [cytosol] + H2O [cytosol] → L-alanine-L-glutamate [cytosol] + ADP [cytosol] + H+ [cytosol] + Phosphate [cytosol]
   Genes: k141_41_28 and k141_41_29 and k141_41_30 and k141_41_31

3. Carnosine transport via ABC system  periplasm
   ATP [cytosol] + L-Carnosine [periplasm] + H2O [cytosol] → ADP [cytosol] + L-Carnosine [cytosol] + H+ [cytosol] + Phosphate [cytosol]
   Genes: k141_41_28 and k141_41_29 and k141_41_30 and k141_41_31

4. Phenylacetaldehyde transport via ABC system  periplasm
   ATP [cytosol] + H2O [cytosol] + Phenylacetaldehyde [periplasm] → ADP [cytosol] + H+ [cytosol] + Phenylacetaldehyde [cytosol] + Phosphate [cytosol]
   Genes: k141_33_72

5. Urea transport via ABC system (periplasm)
   ATP [cytosol] + H2O [cytosol] + Urea [periplasm] → ADP [cytosol] + H+ [cytosol] + Phosphate [cytosol] + Urea [cytosol]
   Genes: k141_37_14 and k141_37_15 and k141_37_17

Subsystem: Transport, ABC system